Cardiolipin Biosynthesis CL(i-12:0/a-15:0/i-20:0/i-13:0)[rac] (SMP0416380)

Organism: Mus musculus
Category: Metabolite Pathway / Metabolic

Summary:
Cardiolipin (CL) is an important component of the inner mitochondrial membrane where it constitutes about 20% of the total lipid composition. It is essential for the optimal function of numerous enzymes that are involved in mitochondrial energy metabolism (Wikipedia). Cardiolipin biosynthesis occurs mainly in the mitochondria, but there also exists an alternative synthesis route for CDP-diacylglycerol that takes place in the endoplasmic reticulum. This second route may supplement this pathway. All membrane-localized enzymes are coloured dark green in the image. First, dihydroxyacetone phosphate (or glycerone phosphate) from glycolysis is used by the cytosolic enzyme glycerol-3-phosphate dehydrogenase [NAD(+)] to synthesize sn-glycerol 3-phosphate. Second, the mitochondrial outer membrane enzyme glycerol-3-phosphate acyltransferase esterifies an acyl-group to the sn-1 position of sn-glycerol 3-phosphate to form 1-acyl-sn-glycerol 3-phosphate (lysophosphatidic acid or LPA). Third, the enzyme 1-acyl-sn-glycerol-3-phosphate acyltransferase converts LPA into phosphatidic acid (PA or 1,2-diacyl-sn-glycerol 3-phosphate) by esterifying an acyl-group to the sn-2 position of the glycerol backbone. PA is then transferred to the inner mitochondrial membrane to continue cardiolipin synthesis. Fourth, magnesium-dependent phosphatidate cytidylyltransferase catalyzes the conversion of PA into CDP-diacylglycerol. Fifth, CDP-diacylglycerol--glycerol-3-phosphate 3-phosphatidyltransferase synthesizes phosphatidylglycerophosphate (PGP). Sixth, phosphatidylglycerophosphatase and protein-tyrosine phosphatase dephosphorylates PGP to form phosphatidylglycerol (PG). Last, cardiolipin synthase catalyzes the synthesis of cardiolipin by transferring a phosphatidyl group from a second CDP-diacylglycerol to PG. It requires a divalent metal cation cofactor.

Reactions among these elements:
1. Dihydroxyacetone phosphate + NADH => Glycerol 3-phosphate + NAD; enzyme: Glycerol-3-phosphate dehydrogenase [NAD(+)], cytoplasmic (Gpd1)
2. Isododecanoyl-CoA + Glycerol 3-phosphate => Coenzyme A + LysoPA(i-12:0/0:0); enzyme: Glycerol-3-phosphate acyltransferase
3. LysoPA(i-12:0/0:0) + Anteisopentadecanoyl-CoA => PA(i-12:0/a-15:0) + Coenzyme A; enzyme: 1-Acyl-sn-glycerol-3-phosphate acyltransferase epsilon
4. Cytidine triphosphate + PA(i-12:0/a-15:0) => Pyrophosphate + CDP-DG(i-12:0/a-15:0); enzyme: Phosphatidate cytidylyltransferase 2
5. CDP-DG(i-12:0/a-15:0) + Glycerol 3-phosphate => PGP(i-12:0/a-15:0) + Cytidine monophosphate; enzyme: CDP-diacylglycerol--glycerol-3-phosphate 3-phosphatidyltransferase, mitochondrial

Proteins:
Glycerol-3-phosphate dehydrogenase [NAD(+)], cytoplasmic (Gpd1, P13707); Glycerol-3-phosphate dehydrogenase [NAD(+)], cytoplasmic (Gpd1, Q5DTS5); 1-Acyl-sn-glycerol-3-phosphate acyltransferase epsilon (Agpat5, Q9D1E8); 1-acyl-sn-glycerol-3-phosphate acyltransferase epsilon (Agpat5, Q8CGN6); Phosphatidate cytidylyltransferase 2 (Cds2, Q99L43); Phosphatidate cytidylyltransferase 2 (Cds2, Q6NSU1); CDP-diacylglycerol--glycerol-3-phosphate 3-phosphatidyltransferase, mitochondrial (Pgs1, Q8BHF7); CDP-diacylglycerol--glycerol-3-phosphate 3-phosphatidyltransferase, mitochondrial (Pgs1, Q8R4R7); Phosphatidylglycerophosphatase and protein-tyrosine phosphatase 1 (Ptpmt1, Q66GT5); Phosphatidylglycerophosphatase and protein-tyrosine phosphatase 1 (Ptpmt1, Q9D622); Glycerol-3-phosphate acyltransferase; Cardiolipin synthase

Genes in the diagram:
Gpam, Crls1

Metabolites:
Anteisopentadecanoyl-CoA; CDP-DG(i-12:0/a-15:0); CDP-DG(i-20:0/i-13:0); Coenzyme A; Cytidine monophosphate; Cytidine triphosphate; Dihydroxyacetone phosphate; Glycerol 3-phosphate; Hydrogen Ion; Isododecanoyl-CoA; LysoPA(i-12:0/0:0); NAD; NADH; PA(i-12:0/a-15:0); PG(16:0/16:0); PGP(i-12:0/a-15:0); Phosphate; Pyrophosphate; Water

References:
PMID 3027100, PMID 3755721, PMID 3015943, PMID 1721057, PMID 16682971, PMID 16141072